One subsystem of BT (cumbof/muODE), a genome-scale metabolic model of an organism or community that the file does not name: 4 reactions and 5 genes.

1. hydrogen-carbonate:L-glutamine amido-ligase (ADP-forming, carbamate-phosphorylating), EC 6.3.5.5
   H2O + 2 ATP + L-Glutamine + H2CO3 -> 2 H+ + 2 ADP + Phosphate + L-Glutamate + Carbamoylphosphate  (cytosol)
   Genes: (CP092641_1_1762 or CP092641_1_3264) and CP092641_1_3263

2. L-Citrulline:L-aspartate ligase (AMP-forming), EC 6.3.4.5
   ATP + L-Aspartate + Citrulline -> 2 H+ + AMP + PPi + L-Argininosuccinate  (cytosol)
   Genes: CP092641_1_1654

3. 2-(Nomega-L-arginino)succinate arginine-lyase (fumarate-forming), EC 4.3.2.1
   L-Argininosuccinate <-> Fumarate + L-Arginine  (cytosol)
   Genes: CP092641_1_1620

4. rxn07456, EC 6.3.5.5
   2 ATP + H2CO3 + NH3 -> 2 H+ + 2 ADP + Phosphate + Carbamoylphosphate  (cytosol)
   Genes: (CP092641_1_1762 or CP092641_1_3264) and CP092641_1_3263

Subsystem: L-arginine biosynthesis IV (archaebacteria)